One subsystem of SRR9205966.asm1 (Gibbons-Lab/2021_microbiome_course_data), a genome-scale metabolic model of an organism or community that the file does not name: 30 reactions and 20 genes.
The model file names no subsystems; reactions are grouped by the subsystem or pathway that their identifiers have in BiGG, VMH, KEGG or MetaCyc, so a group may be only a fragment of its pathway.

1. 2-Acetolactate methylmutase
   (S)-2-Acetolactate => 2-Oxo-3-hydroxyisovalerate  (cytosol)
   Genes: k141_37_34

2. (R)-2,3-Dihydroxy-3-methylbutanoate:NADP+ oxidoreductase
   (R)-2,3-Dihydroxy-3-methylbutanoate + NADP+ <=> 2-Oxo-3-hydroxyisovalerate + H+ + NADPH  (cytosol)
   Genes: k141_37_34

3. 2 methylbutanal dehydrogenase acid forming
   2 methylbutyraldehyde + H2O + NAD+ <=> 2 methyl butanoic acid + 2 H+ + NADH  (cytosol)

4. Acetolactate synthase, EC 2.2.1.6
   (S)-2-Acetolactate + Thiamine diphosphate <=> Hydroxy ethyl Thiamin diphosphate + Pyruvate  (cytosol)
   Genes: k141_37_32

5. O3-Acetyl-L-serine acetate-lyase (adding hydrogen sulfide)
   O-Acetyl-L-serine + Reduced thioredoxin + Thiosulfate => Acetate + L-Cysteine + Sulfite + Oxidized thioredoxin + H+  (cytosol)
   Genes: k141_1_90

6. L-alanine dehydrogenase, EC 1.4.1.1
   L-Alanine + H2O + NAD+ => H+ + NADH + Ammonium + Pyruvate  (cytosol)
   Genes: k141_72_4

7. Aspartate-semialdehyde dehydrogenase
   4-Phospho-L-aspartate + NADPH + H+ <=> L-Aspartate 4-semialdehyde + NADP+ + Phosphate  (cytosol)
   Genes: k141_50_10

8. Carboxyspermidine dehydrogenase, EC 1.5.1.43
   L-Aspartate 4-semialdehyde + H+ + NADPH + Putrescine => Carboxyspermidine + H2O + NADP+  (cytosol)
   Genes: k141_47_8

9. Carboxynorspermidine decarboxylase, EC 4.1.1.96
   Carboxyspermidine + H+ => CO2 + Spermidine  (cytosol)
   Genes: k141_47_10

10. Carbamoyl-phosphate synthase (glutamine-hydrolysing)
   2 ATP + L-Glutamine + H2O + Bicarbonate => 2 ADP + Carbamoyl phosphate + L-Glutamate + 2 H+ + Phosphate  (cytosol)
   Genes: k141_1_10 and k141_1_11

11. Chorismate synthase
   5-O-(1-Carboxyvinyl)-3-phosphoshikimate => Chorismate + Phosphate  (cytosol)
   Genes: k141_12_17

12. Homocitrate synthase
   Acetyl-CoA + 2-Oxoglutarate + H2O + 2 H+ => CoA + 2 Hydroxybutane 1 2 4 tricarboxylate C7H7O7  (cytosol)
   Genes: k141_37_24

13. Homoserine kinase
   ATP + L-Homoserine => ADP + O-Phospho-L-homoserine + H+  (cytosol)
   Genes: k141_37_30

14. 3-isopropylmalate dehydrogenase
   3-Carboxy-2-hydroxy-4-methylpentanoate + NAD+ => (2S)-2-isopropyl-3-oxosuccinate + H+ + NADH  (cytosol)
   Genes: k141_37_28

15. (2S)-2-isopropyl-3-oxosuccinate decarboxylation (spontaneous)
   (2S)-2-isopropyl-3-oxosuccinate + H+ => 4-Methyl-2-oxopentanoate + CO2  (cytosol)

16. L-Aspartate 2-oxoglutarate aminotransferase
   L-Arogenate + Oxaloacetate <=> L-Aspartate + Prephenate + H+  (cytosol)
   Genes: k141_49_30

17. Argininosuccinate synthase, reversible
   L-Aspartate + ATP + L-Citrulline => AMP + N(omega)-(L-Arginino)succinate + Diphosphate + H+  (cytosol)
   Genes: k141_42_112

18. L-Histidinol NAD oxidoreductase
   L-Histidinol + NAD+ => H+ + L-Histidinal + NADH  (cytosol)
   Genes: k141_49_29

19. L-Histidinal NAD oxidoreductase
   H2O + L-Histidinal + NAD+ => 2 H+ + L-Histidine + NADH  (cytosol)
   Genes: k141_49_29

20. Ornithine cyclodeaminase
   Ornithine => Ammonium + L-Proline  (cytosol)
   Genes: k141_42_103

21. Phosphoribosyl-ATP pyrophosphatase
   H2O + 1-(5-Phosphoribosyl)-ATP => Diphosphate + 1-(5-Phosphoribosyl)-AMP + H+  (cytosol)
   Genes: k141_49_35

22. 2 oxobutanoyl coa phosphotransacetylation
   2-Methylbutanoyl-CoA + Phosphate => 2 methylbutanoyl p + CoA  (cytosol)

23. 2 methylbutanoyl p acyl kinase
   2 methylbutanoyl p + ADP => 2 methyl butanoic acid + ATP  (cytosol)
   Genes: k141_12_61

24. Isovaleryl coa phosphotransacetylation
   Isovaleryl-CoA + Phosphate => CoA + Isovaleryl phosphate  (cytosol)

25. Isovaleryl p acyl kinase
   ADP + Isovaleryl phosphate => 3 methylbutanoic acid + ATP  (cytosol)
   Genes: k141_12_61

26. Isobutyryl phosphotransacetylase
   Isobutyryl-CoA + Phosphate => CoA + Isobutyryl phosphate  (cytosol)

27. Isobutyryl p acyl kinase
   ADP + Isobutyryl phosphate => 2 methylpropanoic acid + ATP  (cytosol)
   Genes: k141_12_61

28. 2 methylpropanoic acid transport H symport
   2 methylpropanoic acid [cytosol] + H+ [cytosol] <=> 2 methylpropanoic acid [extracellular space] + H+ [extracellular space]

29. Phospho-threonine phosphatase
   H2O + L-Threonine O-3-phosphate <=> Phosphate + L-Threonine  (cytosol)

30. Shikimate kinase
   ATP + Shikimate => ADP + Shikimate 5-phosphate + H+  (cytosol)
   Genes: k141_49_174

Subsystem: Amino Acid Metabolism